halo_metacycmodel_50 (Halo-GEM), a genome-scale metabolic model of an organism that the file does not name: subsystems with one or two reactions (part 1 of 6)

autoinducer CAI-1 biosynthesis
1. CAI-1 synthase (RXN-16242)
   tridecane-3,4-dione + NADPH + H+ → CAI-1 + NADP+  (system)
   Genes: g3886

hydrogen sulfide biosynthesis II (mammalian)
1. L-cysteine desulfhydrase;L-cysteine desulfidase (LCYSDESULF-RXN), EC 4.4.1.1, 4.4.1.28
   L-cysteine + H2O → ammonium + hydrogen sulfide + pyruvate  (system)
   Genes: g0274 or g2339

ethanol degradation IV
1. ethanol peroxidase (RXN66-1), EC 1.11.1.6
   ethanol + hydrogen peroxide → acetaldehyde + 2 H2O  (system)
   Genes: g3018
2. acetyl-coA synthetase;acetate:CoA ligase (AMP-forming);acetyl CoA synthetase;acetyl-CoA synthetase (AMP-forming) (ACETATE--COA-LIGASE-RXN), EC 6.2.1.1
   acetate + ATP + coenzyme A → acetyl-CoA + AMP + diphosphate  (system)
   Genes: g1128

L-lactaldehyde degradation (aerobic)
1. L-lactate dehydrogenase (L-LACTDEHYDROGFMN-RXN)
   ETR-Quinones + (S)-lactate → ETR-Quinols + pyruvate  (system)
   Genes: g2000 or g3828
   Evidence: PMID 15911532

L-ascorbate biosynthesis IV
1. gulonolactone (L-) oxidase;L-gulono-gamma-lactone oxidase (L-GULONOLACTONE-OXIDASE-RXN)
   L-gulono-1,4-lactone + oxygen → L-xylo-hex-3-ulono-1,4-lactone + hydrogen peroxide  (system)
   Genes: g1604
   Evidence: PMID 14405898, 7138847

UDP-N-acetyl-D-galactosamine biosynthesis III
1. phosphohexose isomerase;phosphoglucose isomerase;glucose-6-phosphate isomerase;Glucose-6-phosphate isomerase;glucose 6-phosphate isomerase (PGLUCISOM-RXN), EC 5.3.1.9
   D-glucose-6-phosphate ⇌ beta-D-fructofuranose 6-phosphate  (system)
   Genes: g0457 or g3393
2. glutamine:fructose-6-phosphate amidotransferase;D-glucosamine-6-phosphate synthase;glutaminemdashfructose-6-phosphate transaminase;glucosamine:fructose-6-phosphate aminotransferase;L-glutaminemdashD-fructose-6-phosphate aminotransferase;glucosamine-fructose-6-phosphate aminotransferase (L-GLN-FRUCT-6-P-AMINOTRANS-RXN), EC 2.6.1.16
   beta-D-fructofuranose 6-phosphate + L-glutamine ⇌ D-Glucosamine phosphate + L-glutamate  (system)
   Genes: g0548 or g3043

CMP-legionaminate biosynthesis I
1. glutamine:fructose-6-phosphate amidotransferase;D-glucosamine-6-phosphate synthase;glutaminemdashfructose-6-phosphate transaminase;glucosamine:fructose-6-phosphate aminotransferase;L-glutaminemdashD-fructose-6-phosphate aminotransferase;glucosamine-fructose-6-phosphate aminotransferase (L-GLN-FRUCT-6-P-AMINOTRANS-RXN), EC 2.6.1.16
   beta-D-fructofuranose 6-phosphate + L-glutamine ⇌ D-Glucosamine phosphate + L-glutamate  (system)
   Genes: g0548 or g3043
2. phosphoglucosamine mutase (5.4.2.10-RXN), EC 5.4.2.10
   D-Glucosamine phosphate ⇌ alpha-D-glucosamine 1-phosphate  (system)
   Genes: g0547

L-tryptophan degradation I (via anthranilate)
1. kynurenine formamidase;arylformamidase (ARYLFORMAMIDASE-RXN), EC 3.5.1.9
   N-Formyl-L-kynurenine + H2O → L-kynurenine + formate + H+  (system)
   Genes: g2382
2. kynureninase;kynurenine hydrolase (KYNURENINASE-RXN), EC 3.7.1.3
   L-kynurenine + H2O → anthranilate + L-alanine + H+  (system)
   Genes: g2381

anditomin biosynthesis
1. 3,5-dimethylorsellinate synthase (RXN-16072)
   acetyl-CoA + 3 malonyl-CoA + 2 S-Adenosyl-L-methionine → 2 S-adenosyl-L-homocysteine + 3 CO2 + 4 coenzyme A + 3,5-dimethylorsellinate  (system)
   Genes: g1063

oleate biosynthesis III (cyanobacteria)
1. 1-acylglycerol-3-phosphate O-acyltransferase (RXN-16067), EC 2.3.1.51
   Acyl-[acyl-carrier protein] + 1-stearoyl-sn-glycerol 3-phosphate → 1-Stearoyl-L-Phosphatidate + Acyl carrier protein  (system)
   Genes: g2076 or g2395

3,6-anhydro-alpha-L-galactopyranose degradation
1. 2-dehydro-3-deoxy-D-gluconate-6-phosphate aldolase;2-keto-3-deoxygluconate 6-phosphate aldolase;2-dehydro-3-deoxy-phosphogluconate aldolase;2-dehydro-3-deoxy-D-gluconate-6-phosphate D-glyceraldehyde-3-phosphate-lyase (pyruvate-forming) (KDPGALDOL-RXN), EC 4.1.2.55, 4.1.2.14
   2-dehydro-3-deoxy-D-gluconate 6-phosphate → D-glyceraldehyde 3-phosphate + pyruvate  (system)
   Genes: g3429

D-galacturonate degradation I
1. 2-dehydro-3-deoxy-D-gluconate-6-phosphate aldolase;2-keto-3-deoxygluconate 6-phosphate aldolase;2-dehydro-3-deoxy-phosphogluconate aldolase;2-dehydro-3-deoxy-D-gluconate-6-phosphate D-glyceraldehyde-3-phosphate-lyase (pyruvate-forming) (KDPGALDOL-RXN), EC 4.1.2.55, 4.1.2.14
   2-dehydro-3-deoxy-D-gluconate 6-phosphate → D-glyceraldehyde 3-phosphate + pyruvate  (system)
   Genes: g3429

4-deoxy-L-threo-hex-4-enopyranuronate degradation
1. 2-dehydro-3-deoxy-D-gluconate-6-phosphate aldolase;2-keto-3-deoxygluconate 6-phosphate aldolase;2-dehydro-3-deoxy-phosphogluconate aldolase;2-dehydro-3-deoxy-D-gluconate-6-phosphate D-glyceraldehyde-3-phosphate-lyase (pyruvate-forming) (KDPGALDOL-RXN), EC 4.1.2.55, 4.1.2.14
   2-dehydro-3-deoxy-D-gluconate 6-phosphate → D-glyceraldehyde 3-phosphate + pyruvate  (system)
   Genes: g3429

D-fructuronate degradation
1. 2-dehydro-3-deoxy-D-gluconate-6-phosphate aldolase;2-keto-3-deoxygluconate 6-phosphate aldolase;2-dehydro-3-deoxy-phosphogluconate aldolase;2-dehydro-3-deoxy-D-gluconate-6-phosphate D-glyceraldehyde-3-phosphate-lyase (pyruvate-forming) (KDPGALDOL-RXN), EC 4.1.2.55, 4.1.2.14
   2-dehydro-3-deoxy-D-gluconate 6-phosphate → D-glyceraldehyde 3-phosphate + pyruvate  (system)
   Genes: g3429
2. D-mannonate oxidoreductase;D-mannonate dehydrogenase (MANNONOXIDOREDUCT-RXN), EC 1.1.1.57
   D-mannonate + NAD+ ⇌ (2S,3S,4S)-2,3,4,6-tetrahydroxy-5-oxohexanoate + NADH + H+  (system)
   Genes: g3006

Entner-Doudoroff shunt
1. phosphogluconate dehydratase (PGLUCONDEHYDRAT-RXN), EC 4.2.1.12
   D-gluconate 6-phosphate → 2-dehydro-3-deoxy-D-gluconate 6-phosphate + H2O  (system)
   Genes: g3434
2. 2-dehydro-3-deoxy-D-gluconate-6-phosphate aldolase;2-keto-3-deoxygluconate 6-phosphate aldolase;2-dehydro-3-deoxy-phosphogluconate aldolase;2-dehydro-3-deoxy-D-gluconate-6-phosphate D-glyceraldehyde-3-phosphate-lyase (pyruvate-forming) (KDPGALDOL-RXN), EC 4.1.2.55, 4.1.2.14
   2-dehydro-3-deoxy-D-gluconate 6-phosphate → D-glyceraldehyde 3-phosphate + pyruvate  (system)
   Genes: g3429

D-glucosaminate degradation
1. 2-dehydro-3-deoxy-D-gluconate-6-phosphate aldolase;2-keto-3-deoxygluconate 6-phosphate aldolase;2-dehydro-3-deoxy-phosphogluconate aldolase;2-dehydro-3-deoxy-D-gluconate-6-phosphate D-glyceraldehyde-3-phosphate-lyase (pyruvate-forming) (KDPGALDOL-RXN), EC 4.1.2.55, 4.1.2.14
   2-dehydro-3-deoxy-D-gluconate 6-phosphate → D-glyceraldehyde 3-phosphate + pyruvate  (system)
   Genes: g3429

Kdo transfer to lipid IVA I
1. lipid IVA (2-6) 3-deoxy-D-manno-octulosonic acid transferase (KDOTRANS-RXN), EC 2.4.99.12
   CMP-3-deoxy-beta-D-manno-octulosonate + lipid IVA → CMP + alpha-Kdo-(2rarr6)-lipid IVA + H+  (system)
   Genes: g1946
2. (KDO)-lipid IVA (2-4) 3-deoxy-D-manno-octulosonic acid transferase;KDO transferase (KDOTRANS2-RXN), EC 2.4.99.13
   CMP-3-deoxy-beta-D-manno-octulosonate + alpha-Kdo-(2rarr6)-lipid IVA → CMP + alpha-Kdo-(2->4)-alpha-Kdo-(2->6)-lipid IVA + H+  (system)
   Genes: g1946

Kdo transfer to lipid IVA II
1. lipid IVA (2-6) 3-deoxy-D-manno-octulosonic acid transferase (KDOTRANS-RXN), EC 2.4.99.12
   CMP-3-deoxy-beta-D-manno-octulosonate + lipid IVA → CMP + alpha-Kdo-(2rarr6)-lipid IVA + H+  (system)
   Genes: g1946

glyphosate degradation III
1. inorganic pyrophosphatase;inorganic diphosphatase;diphosphate phosphatase (INORGPYROPHOSPHAT-RXN), EC 3.6.1.1
   diphosphate + H2O → H+ + 2 phosphate  (system)
   Genes: g0076 or g1031
2. adenine phosphoribosyltransferase (ADENPRIBOSYLTRAN-RXN), EC 2.4.2.7
   adenine + 5-phospho-alpha-D-ribose 1-diphosphate → AMP + diphosphate  (system)
   Genes: g3668

(aminomethyl)phosphonate degradation
1. inorganic pyrophosphatase;inorganic diphosphatase;diphosphate phosphatase (INORGPYROPHOSPHAT-RXN), EC 3.6.1.1
   diphosphate + H2O → H+ + 2 phosphate  (system)
   Genes: g0076 or g1031
2. adenine phosphoribosyltransferase (ADENPRIBOSYLTRAN-RXN), EC 2.4.2.7
   adenine + 5-phospho-alpha-D-ribose 1-diphosphate → AMP + diphosphate  (system)
   Genes: g3668

inosine 5'-phosphate degradation
1. IMP dehydrogenase;inosine-5'-monophosphate dehydrogenase;inosine 5'-monophosphate dehydrogenase (IMP-DEHYDROG-RXN), EC 1.1.1.205
   IMP + NAD+ + H2O ⇌ NADH + H+ + XMP  (system)
   Genes: g2741
2. XMP 5'-nucleotidase;XMP phosphohydrolase (XMPXAN-RXN), EC 3.1.3.5
   H2O + XMP → phosphate + xanthosine  (system)
   Genes: g2184

adenine salvage
1. hypoxanthine phosphoribosyltransferase (HYPOXANPRIBOSYLTRAN-RXN), EC 2.4.2.8
   hypoxanthine + 5-phospho-alpha-D-ribose 1-diphosphate → IMP + diphosphate  (system)
   Genes: g3669 or g3683
2. adenine phosphoribosyltransferase (ADENPRIBOSYLTRAN-RXN), EC 2.4.2.7
   adenine + 5-phospho-alpha-D-ribose 1-diphosphate → AMP + diphosphate  (system)
   Genes: g3668

L-serine biosynthesis II
1. hydroxypyruvate reductase;hydroxypyruvate oxidoreductase;hydroxypyruvate reductase Me (HYDROXYPYRUVATE-REDUCTASE-RXN), EC 1.1.1.81
   (R)-glycerate + NAD(P)+ ⇌ NADH-P-OR-NOP + hydroxypyruvate + H+  (system)
   Genes: g3899

[2Fe-2S] iron-sulfur cluster biosynthesis
1. cysteine desulfurase;L-cysteine desulfurase (RXN-15881), EC 2.8.1.7
   L-cysteine + -Cys- → L-alanine + 3-disulfanylalanine residue  (system)
   Genes: g2613

mevalonate degradation
1. hydroxymethylglutaryl-CoA lyase (HYDROXYMETHYLGLUTARYL-COA-LYASE-RXN), EC 4.1.3.4
   (S)-3-hydroxy-3-methylglutaryl-CoA → acetoacetate + acetyl-CoA  (system)
   Genes: g0256

ketogenesis
1. hydroxymethylglutaryl-CoA lyase (HYDROXYMETHYLGLUTARYL-COA-LYASE-RXN), EC 4.1.3.4
   (S)-3-hydroxy-3-methylglutaryl-CoA → acetoacetate + acetyl-CoA  (system)
   Genes: g0256
2. acetyl-CoA C-acetyltransferase;acetoacetyl-CoA thiolase;acetyl-CoA acetyltransferase;acetoacetyl-CoA beta-ketothiolase (ACETYL-COA-ACETYLTRANSFER-RXN), EC 2.3.1.9
   2 acetyl-CoA ⇌ acetoacetyl-CoA + coenzyme A  (system)
   Genes: g2299 or g3280 or g3298

4-hydroxymandelate degradation
1. benzoylformate decarboxylase;p-hydroxybenzoylformate carboxy-lyase (HYDROXYBENZOYLFORMATE-DECARBOXYLASE-RXN), EC 4.1.1.7
   2-(4-hydroxyphenyl)-2-oxoacetate + H+ → 4-hydroxybenzaldehyde + CO2  (system)
   Genes: g1378

L-homocysteine biosynthesis
1. homoserine O-acetyltransferase (HOMOSERINE-O-ACETYLTRANSFERASE-RXN), EC 2.3.1.31
   acetyl-CoA + L-homoserine ⇌ coenzyme A + O-acetyl-L-homoserine  (system)
   Genes: g2316 or g2661
2. O-acetylhomoserine sulfhydrylase (ACETYLHOMOSER-CYS-RXN), EC 2.5.1.49
   O-acetyl-L-homoserine + hydrogen sulfide ⇌ acetate + L-homocysteine + H+  (system)
   Genes: g1569

L-methionine biosynthesis III
1. cob(I)alamin-dependent methionine synthase (HOMOCYSMETB12-RXN), EC 2.1.1.13
   5-METHYL-THF-GLU-N + L-homocysteine → L-methionine + H4PteGlun  (system)
   Genes: g3853
2. cobalamin-independent homocysteine transmethylase;cobalamin-independent methionine synthase;5-methyltetrahydropteroyltriglutamate:homocysteine S-methyltransferase;homocysteine methyltransferase (HOMOCYSMET-RXN), EC 2.1.1.14
   5-methyltetrahydropteroyl tri-L-glutamate + L-homocysteine ⇌ tetrahydropteroyl tri-L-glutamate + L-methionine  (system)
   Genes: g1203

L-methionine salvage from L-homocysteine
1. cob(I)alamin-dependent methionine synthase (HOMOCYSMETB12-RXN), EC 2.1.1.13
   5-METHYL-THF-GLU-N + L-homocysteine → L-methionine + H4PteGlun  (system)
   Genes: g3853
2. homocysteine S-methyltransferase;S-methylmethionine homocysteine methyltransferase;S-methyl-L-methionine:homocysteine S-methyltransferase;S-methylmethionine:homocysteine S-methyltransferase (MMUM-RXN), EC 2.1.1.10
   S-methyl-L-methionine + L-homocysteine → 2 L-methionine + H+  (system)
   Genes: g0769 or g0770

L-methionine biosynthesis II (plants)
1. cobalamin-independent homocysteine transmethylase;cobalamin-independent methionine synthase;5-methyltetrahydropteroyltriglutamate:homocysteine S-methyltransferase;homocysteine methyltransferase (HOMOCYSMET-RXN), EC 2.1.1.14
   5-methyltetrahydropteroyl tri-L-glutamate + L-homocysteine ⇌ tetrahydropteroyl tri-L-glutamate + L-methionine  (system)
   Genes: g1203
2. 2-iminopropanoate deaminase (RXN-15127), EC 3.5.99.10
   2-iminopropanoate + H2O → ammonium + pyruvate  (system)
   Genes: g1856

S-adenosyl-L-methionine cycle II
1. cobalamin-independent homocysteine transmethylase;cobalamin-independent methionine synthase;5-methyltetrahydropteroyltriglutamate:homocysteine S-methyltransferase;homocysteine methyltransferase (HOMOCYSMET-RXN), EC 2.1.1.14
   5-methyltetrahydropteroyl tri-L-glutamate + L-homocysteine ⇌ tetrahydropteroyl tri-L-glutamate + L-methionine  (system)
   Genes: g1203
2. methionine adenosyltransferase;S-adenosylmethionine synthetase;S-adenosylmethionine synthase (S-ADENMETSYN-RXN), EC 2.5.1.6
   ATP + L-methionine + H2O → diphosphate + phosphate + S-Adenosyl-L-methionine  (system)
   Genes: g1983

1,2-propanediol biosynthesis from lactate (engineered)
1. (S)-lactaldehyde reductase (RXN-15744), EC 1.1.1.55
   (S)-lactaldehyde + NADPH + H+ → NADP+ + (S)-propane-1,2-diol  (system)
   Genes: g0803
2. (R)-lactaldehyde reductase (RXN-15743)
   (R)-lactaldehyde + NADPH + H+ → (R)-propane-1,2-diol + NADP+  (system)
   Genes: g0803

heme a biosynthesis
1. heme o synthase;heme O synthase (HEMEOSYN-RXN), EC 2.5.1.141
   (2E,6E)-farnesyl diphosphate + ferroheme b + H2O → ferroheme o + diphosphate  (system)
   Genes: g2899 or g3728

6-hydroxymethyl-dihydropterin diphosphate biosynthesis V (Pyrococcus)
1. 2-amino-4-hydroxy-6-hydroxymethyldihydropteridine pyrophosphokinase;ATP:2-amino-4-hydroxy-6-hydroxymethyl-7,8-dihydropteridine 6-diphosphotransferase;2-amino-4-hydroxy-6-hydroxymethyldihydropteridine diphosphokinase;6-hydroxymethyl-7,8-dihydropterin pyrophosphokinase (H2PTERIDINEPYROPHOSPHOKIN-RXN), EC 2.7.6.3
   6-(hydroxymethyl)-7,8-dihydropterin + ATP → AMP + (7,8-dihydropterin-6-yl)methyl diphosphate + H+  (system)
   Genes: g1722 or g2303

6-hydroxymethyl-dihydropterin diphosphate biosynthesis IV (Plasmodium)
1. 2-amino-4-hydroxy-6-hydroxymethyldihydropteridine pyrophosphokinase;ATP:2-amino-4-hydroxy-6-hydroxymethyl-7,8-dihydropteridine 6-diphosphotransferase;2-amino-4-hydroxy-6-hydroxymethyldihydropteridine diphosphokinase;6-hydroxymethyl-7,8-dihydropterin pyrophosphokinase (H2PTERIDINEPYROPHOSPHOKIN-RXN), EC 2.7.6.3
   6-(hydroxymethyl)-7,8-dihydropterin + ATP → AMP + (7,8-dihydropterin-6-yl)methyl diphosphate + H+  (system)
   Genes: g1722 or g2303
2. GTP cyclohydrolase;GTP cyclohydrolase I (GTP-CYCLOHYDRO-I-RXN), EC 3.5.4.16
   GTP + H2O → 7,8-dihydroneopterin 3'-triphosphate + formate + H+  (system)
   Genes: g0085

6-hydroxymethyl-dihydropterin diphosphate biosynthesis II (Methanocaldococcus)
1. dihydroneopterin aldolase;7,8-dihydroneopterin aldolase (H2NEOPTERINALDOL-RXN), EC 4.1.2.25
   7,8-dihydroneopterin → 6-(hydroxymethyl)-7,8-dihydropterin + glycolaldehyde  (system)
   Genes: g0981
2. 2-amino-4-hydroxy-6-hydroxymethyldihydropteridine pyrophosphokinase;ATP:2-amino-4-hydroxy-6-hydroxymethyl-7,8-dihydropteridine 6-diphosphotransferase;2-amino-4-hydroxy-6-hydroxymethyldihydropteridine diphosphokinase;6-hydroxymethyl-7,8-dihydropterin pyrophosphokinase (H2PTERIDINEPYROPHOSPHOKIN-RXN), EC 2.7.6.3
   6-(hydroxymethyl)-7,8-dihydropterin + ATP → AMP + (7,8-dihydropterin-6-yl)methyl diphosphate + H+  (system)
   Genes: g1722 or g2303

tetrahydromethanopterin biosynthesis
1. dihydroneopterin aldolase;7,8-dihydroneopterin aldolase (H2NEOPTERINALDOL-RXN), EC 4.1.2.25
   7,8-dihydroneopterin → 6-(hydroxymethyl)-7,8-dihydropterin + glycolaldehyde  (system)
   Genes: g0981
2. chorismate lyase (CHORPYRLY-RXN), EC 4.1.3.40
   chorismate → 4-Hydroxybenzoate + pyruvate  (system)
   Genes: g1847

guanine and guanosine salvage
1. guanosine phosphorylase (RXN0-5199), EC 2.4.2.15, 2.4.2.1
   guanosine + phosphate ⇌ guanine + alpha-D-ribose-1-phosphate  (system)
   Genes: g2888
2. guanine phosphoribosyltransferase (GUANPRIBOSYLTRAN-RXN), EC 2.4.2.8
   guanine + 5-phospho-alpha-D-ribose 1-diphosphate → GMP + diphosphate  (system)
   Genes: g3669 or g3683

guanine and guanosine salvage II
1. guanine phosphoribosyltransferase (GUANPRIBOSYLTRAN-RXN), EC 2.4.2.8
   guanine + 5-phospho-alpha-D-ribose 1-diphosphate → GMP + diphosphate  (system)
   Genes: g3669 or g3683

guanosine nucleotides degradation II
1. guanine deaminase (GUANINE-DEAMINASE-RXN), EC 3.5.4.3
   guanine + H+ + H2O → ammonium + xanthine  (system)
   Genes: g2278 or g3712
2. guanosine-5'-phosphate phosphohydrolase;GMP 5'-nucleotidase;5'-GMP-nucleotidase (RXN-7609), EC 3.1.3.5
   GMP + H2O → guanosine + phosphate  (system)
   Genes: g0621

L-arginine degradation XII
1. guanidinobutyrase;guanidinobutyrate amidinohydrolase (GUANIDINOBUTYRASE-RXN), EC 3.5.3.7
   4-guanidinobutanoate + H2O → 4-aminobutanoate + urea  (system)
   Genes: g1381

L-arginine degradation IX (arginine:pyruvate transaminase pathway)
1. 4-guanidinobutyraldehyde dehydrogenase (1.2.1.54-RXN), EC 1.2.1.54
   4-guanidinobutyraldehyde + NAD+ + H2O → 4-guanidinobutanoate + NADH + 2 H+  (system)
   Genes: g1468 or g1480
2. guanidinobutyrase;guanidinobutyrate amidinohydrolase (GUANIDINOBUTYRASE-RXN), EC 3.5.3.7
   4-guanidinobutanoate + H2O → 4-aminobutanoate + urea  (system)
   Genes: g1381

L-arginine degradation VIII (arginine oxidase pathway)
1. 4-guanidinobutyraldehyde dehydrogenase (1.2.1.54-RXN), EC 1.2.1.54
   4-guanidinobutyraldehyde + NAD+ + H2O → 4-guanidinobutanoate + NADH + 2 H+  (system)
   Genes: g1468 or g1480
2. guanidinobutyrase;guanidinobutyrate amidinohydrolase (GUANIDINOBUTYRASE-RXN), EC 3.5.3.7
   4-guanidinobutanoate + H2O → 4-aminobutanoate + urea  (system)
   Genes: g1381

L-arginine degradation X (arginine monooxygenase pathway)
1. guanidinobutyrase;guanidinobutyrate amidinohydrolase (GUANIDINOBUTYRASE-RXN), EC 3.5.3.7
   4-guanidinobutanoate + H2O → 4-aminobutanoate + urea  (system)
   Genes: g1381

drosopterin and aurodrosopterin biosynthesis
1. GTP cyclohydrolase;GTP cyclohydrolase I (GTP-CYCLOHYDRO-I-RXN), EC 3.5.4.16
   GTP + H2O → 7,8-dihydroneopterin 3'-triphosphate + formate + H+  (system)
   Genes: g0085

tetrahydromonapterin biosynthesis
1. GTP cyclohydrolase;GTP cyclohydrolase I (GTP-CYCLOHYDRO-I-RXN), EC 3.5.4.16
   GTP + H2O → 7,8-dihydroneopterin 3'-triphosphate + formate + H+  (system)
   Genes: g0085

threo-tetrahydrobiopterin biosynthesis
1. GTP cyclohydrolase;GTP cyclohydrolase I (GTP-CYCLOHYDRO-I-RXN), EC 3.5.4.16
   GTP + H2O → 7,8-dihydroneopterin 3'-triphosphate + formate + H+  (system)
   Genes: g0085

preQ0 biosynthesis
1. GTP cyclohydrolase;GTP cyclohydrolase I (GTP-CYCLOHYDRO-I-RXN), EC 3.5.4.16
   GTP + H2O → 7,8-dihydroneopterin 3'-triphosphate + formate + H+  (system)
   Genes: g0085
2. 7-cyano-7-deazaguanine synthase (RXN-12093), EC 6.3.4.20
   ammonium + ATP + 7-carboxy-7-deazaguanine → preQ0 + ADP + H+ + phosphate + H2O  (system)
   Genes: g3695

erythro-tetrahydrobiopterin biosynthesis II
1. GTP cyclohydrolase;GTP cyclohydrolase I (GTP-CYCLOHYDRO-I-RXN), EC 3.5.4.16
   GTP + H2O → 7,8-dihydroneopterin 3'-triphosphate + formate + H+  (system)
   Genes: g0085

erythro-tetrahydrobiopterin biosynthesis I
1. GTP cyclohydrolase;GTP cyclohydrolase I (GTP-CYCLOHYDRO-I-RXN), EC 3.5.4.16
   GTP + H2O → 7,8-dihydroneopterin 3'-triphosphate + formate + H+  (system)
   Genes: g0085

glutathione-mediated detoxification II
1. glutathione S-transferase;glutathione transferase (GSHTRAN-RXN), EC 2.5.1.18
   glutathione + RX → Halide + R-S-G  (system)
   Genes: g1651 or g1738 or g2251

glutathione-mediated detoxification I
1. glutathione S-transferase;glutathione transferase (GSHTRAN-RXN), EC 2.5.1.18
   glutathione + RX → Halide + R-S-G  (system)
   Genes: g1651 or g1738 or g2251
2. 2-iminopropanoate deaminase (RXN-15127), EC 3.5.99.10
   2-iminopropanoate + H2O → ammonium + pyruvate  (system)
   Genes: g1856

tRNA-uridine 2-thiolation (yeast mitochondria)
1. 5-carboxymethylaminomethyluridineuridine-[tRNA] synthase;5-carboxymethylaminomethyluridine-tRNA synthase (RXN0-7068)
   an oxidized electron carrier + glycine + GTP + (-)CH2H4folate + H2O + a tRNA uridine34 → DIHYDROFOLATE-GLU-N + A(H2) + GDP + 2 H+ + phosphate + 5-carbo-me-ami-me-ur-34-tRNALeu  (system)
   Genes: g1898
2. cysteine desulfurase;L-cysteine:[protein cysteine] sulfurtransferase (RXN0-308)
   L-cysteine + -Cys- → L-alanine + C15812  (system)
   Genes: g2613

5-(carboxymethoxy)uridine biosynthesis
1. carboxy-S-adenosyl-L-methionine synthase (RXN0-7066)
   prephenate + S-Adenosyl-L-methionine → S-adenosyl-S-carboxymethyl-L-homocystein + 3-phenyl-2-oxopropanoate + H2O  (system)
   Genes: g0458
2. tRNA U34 carboxymethyltransferase (RXN0-7067)
   5-HYDROXYU34-TRNA + S-adenosyl-S-carboxymethyl-L-homocystein → 5-oxyacetylU34-tRNA + S-adenosyl-L-homocysteine + H+  (system)
   Genes: g0459

ipsdienol biosynthesis
1. geranyl pyrophosphate synthase;dimethylallyltransferase;geranylpyrophosphate synthase;geranyl diphosphate synthase;dimethylallyltranstransferase (GPPSYN-RXN), EC 2.5.1.1
   dimethylallyl diphosphate + isopentenyl diphosphate → geranyl diphosphate + diphosphate  (system)
   Genes: g1735

mono-trans, poly-cis decaprenyl phosphate biosynthesis
1. geranyl pyrophosphate synthase;dimethylallyltransferase;geranylpyrophosphate synthase;geranyl diphosphate synthase;dimethylallyltranstransferase (GPPSYN-RXN), EC 2.5.1.1
   dimethylallyl diphosphate + isopentenyl diphosphate → geranyl diphosphate + diphosphate  (system)
   Genes: g1735
2. decaprenyl diphosphate phosphatase (RXN-11027)
   mono-trans,octa-cis-decaprenyl diphosphate + H2O → trans,octacis-decaprenyl phosphate + H+ + phosphate  (system)
   Genes: g1883

(3R)-linalool biosynthesis
1. geranyl pyrophosphate synthase;dimethylallyltransferase;geranylpyrophosphate synthase;geranyl diphosphate synthase;dimethylallyltranstransferase (GPPSYN-RXN), EC 2.5.1.1
   dimethylallyl diphosphate + isopentenyl diphosphate → geranyl diphosphate + diphosphate  (system)
   Genes: g1735

stellatic acid biosynthesis
1. geranyl pyrophosphate synthase;dimethylallyltransferase;geranylpyrophosphate synthase;geranyl diphosphate synthase;dimethylallyltranstransferase (GPPSYN-RXN), EC 2.5.1.1
   dimethylallyl diphosphate + isopentenyl diphosphate → geranyl diphosphate + diphosphate  (system)
   Genes: g1735
2. farnesyl diphosphate synthase;omega,E,E-farnesyl diphosphate synthase;farnesyl pyrophosphate synthase (FPPSYN-RXN), EC 2.5.1.10
   isopentenyl diphosphate + geranyl diphosphate → (2E,6E)-farnesyl diphosphate + diphosphate  (system)
   Genes: g1735

trans, trans-farnesyl diphosphate biosynthesis
1. geranyl pyrophosphate synthase;dimethylallyltransferase;geranylpyrophosphate synthase;geranyl diphosphate synthase;dimethylallyltranstransferase (GPPSYN-RXN), EC 2.5.1.1
   dimethylallyl diphosphate + isopentenyl diphosphate → geranyl diphosphate + diphosphate  (system)
   Genes: g1735
2. farnesyl diphosphate synthase;omega,E,E-farnesyl diphosphate synthase;farnesyl pyrophosphate synthase (FPPSYN-RXN), EC 2.5.1.10
   isopentenyl diphosphate + geranyl diphosphate → (2E,6E)-farnesyl diphosphate + diphosphate  (system)
   Genes: g1735

all-trans-farnesol biosynthesis
1. geranyl pyrophosphate synthase;dimethylallyltransferase;geranylpyrophosphate synthase;geranyl diphosphate synthase;dimethylallyltranstransferase (GPPSYN-RXN), EC 2.5.1.1
   dimethylallyl diphosphate + isopentenyl diphosphate → geranyl diphosphate + diphosphate  (system)
   Genes: g1735
2. farnesyl diphosphate synthase;omega,E,E-farnesyl diphosphate synthase;farnesyl pyrophosphate synthase (FPPSYN-RXN), EC 2.5.1.10
   isopentenyl diphosphate + geranyl diphosphate → (2E,6E)-farnesyl diphosphate + diphosphate  (system)
   Genes: g1735

viridicatumtoxin biosynthesis
1. geranyl pyrophosphate synthase;dimethylallyltransferase;geranylpyrophosphate synthase;geranyl diphosphate synthase;dimethylallyltranstransferase (GPPSYN-RXN), EC 2.5.1.1
   dimethylallyl diphosphate + isopentenyl diphosphate → geranyl diphosphate + diphosphate  (system)
   Genes: g1735

bisabolene biosynthesis (engineered)
1. geranyl pyrophosphate synthase;dimethylallyltransferase;geranylpyrophosphate synthase;geranyl diphosphate synthase;dimethylallyltranstransferase (GPPSYN-RXN), EC 2.5.1.1
   dimethylallyl diphosphate + isopentenyl diphosphate → geranyl diphosphate + diphosphate  (system)
   Genes: g1735
2. farnesyl diphosphate synthase;omega,E,E-farnesyl diphosphate synthase;farnesyl pyrophosphate synthase (FPPSYN-RXN), EC 2.5.1.10
   isopentenyl diphosphate + geranyl diphosphate → (2E,6E)-farnesyl diphosphate + diphosphate  (system)
   Genes: g1735

linalool biosynthesis I
1. geranyl pyrophosphate synthase;dimethylallyltransferase;geranylpyrophosphate synthase;geranyl diphosphate synthase;dimethylallyltranstransferase (GPPSYN-RXN), EC 2.5.1.1
   dimethylallyl diphosphate + isopentenyl diphosphate → geranyl diphosphate + diphosphate  (system)
   Genes: g1735

(3S)-linalool biosynthesis
1. geranyl pyrophosphate synthase;dimethylallyltransferase;geranylpyrophosphate synthase;geranyl diphosphate synthase;dimethylallyltranstransferase (GPPSYN-RXN), EC 2.5.1.1
   dimethylallyl diphosphate + isopentenyl diphosphate → geranyl diphosphate + diphosphate  (system)
   Genes: g1735

geranyl diphosphate biosynthesis
1. geranyl pyrophosphate synthase;dimethylallyltransferase;geranylpyrophosphate synthase;geranyl diphosphate synthase;dimethylallyltranstransferase (GPPSYN-RXN), EC 2.5.1.1
   dimethylallyl diphosphate + isopentenyl diphosphate → geranyl diphosphate + diphosphate  (system)
   Genes: g1735

methylglyoxal degradation I
1. S-lactoylglutathione hydrolase;glyoxalase II (cytoplasmic);hydroxyacylglutathione hydrolase (GLYOXII-RXN), EC 3.1.2.6
   (R)-S-lactoylglutathione + H2O → (R)-lactate + glutathione + H+  (system)
   Genes: g0970 or g3774
2. glyoxalase I (GLYOXI-RXN), EC 4.4.1.5
   (R)-S-lactoylglutathione ⇌ glutathione + methylglyoxal  (system)
   Genes: g2156 or g2491

proline to cytochrome bo oxidase electron transfer
1. proline dehydrogenase (RXN0-7008), EC 1.5.5.2
   L-proline + UQ → (S)-1-pyrroline-5-carboxylate + H+ + UQH2  (system)
   Genes: g3329 or g3331
2. ubiquinol oxidase (H+-transporting) (RXN0-5268)
   oxygen + 2 UQH2 → 2 UQ + 2 H2O  (system)
   Genes: g2895 or g2896 or g2897 or g2898

folate polyglutamylation
1. serine hydroxymethyltransferase;5,10-methylenetetrahydrofolate:glycine hydroxymethyltransferase (GLYOHMETRANS-RXN), EC 2.1.2.1
   L-serine + H4PteGlun ⇌ glycine + (-)CH2H4folate + H2O  (system)
   Genes: g0652 or g2359

glycine betaine degradation II (mammalian)
1. serine hydroxymethyltransferase;5,10-methylenetetrahydrofolate:glycine hydroxymethyltransferase (GLYOHMETRANS-RXN), EC 2.1.2.1
   L-serine + H4PteGlun ⇌ glycine + (-)CH2H4folate + H2O  (system)
   Genes: g0652 or g2359

glycine biosynthesis I
1. serine hydroxymethyltransferase;5,10-methylenetetrahydrofolate:glycine hydroxymethyltransferase (GLYOHMETRANS-RXN), EC 2.1.2.1
   L-serine + H4PteGlun ⇌ glycine + (-)CH2H4folate + H2O  (system)
   Genes: g0652 or g2359

glycerophosphodiester degradation
1. glycerophosphodiester phosphodiesterase;glycerophosphodiesterase;glycerophosphoryl diester phosphodiesterase;phosphatidylglycerol phospholipase C (GLYCPDIESTER-RXN), EC 3.1.4.46
   Glycerophosphodiesters + H2O → Alcohols + sn-glycerol 3-phosphate + H+  (system)
   Genes: g0177 or g0793 or g3686
2. glycerol-3-phosphate dehydrogenase (RXN-15745), EC 1.1.5.3
   ETR-Quinones + sn-glycerol 3-phosphate → glycerone phosphate + ETR-Quinols  (system)
   Genes: g0172

glycolate and glyoxylate degradation III
1. glycolate dehydrogenase;glycolate oxidase (GLYCOLATEDEHYDRO-RXN), EC 1.1.99.14
   an oxidized electron carrier + glycolate → A(H2) + glyoxylate  (system)
   Genes: g1103 or g1104 or g1105

glycolate and glyoxylate degradation II
1. glycolate dehydrogenase;glycolate oxidase (GLYCOLATEDEHYDRO-RXN), EC 1.1.99.14
   an oxidized electron carrier + glycolate → A(H2) + glyoxylate  (system)
   Genes: g1103 or g1104 or g1105
2. malate synthase;malate synthase G;Malate synthase G GlcB;malate synthase A (MALSYN-RXN), EC 2.3.3.9
   acetyl-CoA + glyoxylate + H2O → coenzyme A + (S)-malate + H+  (system)
   Genes: g1771

muropeptide degradation
1. alanylglutamate dipeptidase (RXN0-6981), EC 3.4.13.18
   L-alanyl-L-glutamate + H2O → L-glutamate + L-alanine  (system)
   Genes: g1240
2. peptidoglycan LD-carboxypeptidase;muramoyltetrapeptide carboxypeptidase;L,D-carboxypeptidase (RXN0-5227), EC 3.4.17.13
   L-alanyl-gamma-D-glutamyl-meso-2,6-diaminopimeloyl-D-alanine + H2O → D-alanine + L-alanyl-gamma-D-glutamyl-meso-diaminopimelate  (system)
   Genes: g2246 or g3061

glycerol degradation I
1. glycerol kinase (GLYCEROL-KIN-RXN), EC 2.7.1.30
   ATP + glycerol ⇌ ADP + sn-glycerol 3-phosphate + H+  (system)
   Genes: g0173
2. glycerol-3-phosphate dehydrogenase (RXN-15745), EC 1.1.5.3
   ETR-Quinones + sn-glycerol 3-phosphate → glycerone phosphate + ETR-Quinols  (system)
   Genes: g0172

glucosylglycerol biosynthesis
1. glycerol-3-phosphate dehydrogenase (GLYC3PDEHYDROGBIOSYN-RXN), EC 1.1.1.94
   glycerone phosphate + NADH-P-OR-NOP + H+ → sn-glycerol 3-phosphate + NAD(P)+  (system)
   Genes: g0414
2. phosphoglucomutase;alpha-phosphoglucomutase (PHOSPHOGLUCMUT-RXN), EC 5.4.2.2
   alpha-D-glucopyranose 1-phosphate ⇌ D-glucose-6-phosphate  (system)
   Genes: g0542 or g2440

CDP-diacylglycerol biosynthesis II
1. glycerol-3-phosphate dehydrogenase (GLYC3PDEHYDROGBIOSYN-RXN), EC 1.1.1.94
   glycerone phosphate + NADH-P-OR-NOP + H+ → sn-glycerol 3-phosphate + NAD(P)+  (system)
   Genes: g0414
2. phosphatidate cytidylyltransferase;CTP:phosphatidate cytidyltransferase;CDP-diacylglycerol synthase (CDPDIGLYSYN-RXN), EC 2.7.7.41
   CTP + 1-acyl-2-hexadecenoyl-sn-glycero-3-phosphate + H+ → CDP-DAG + diphosphate  (system)
   Genes: g2464

CDP-diacylglycerol biosynthesis I
1. glycerol-3-phosphate dehydrogenase (GLYC3PDEHYDROGBIOSYN-RXN), EC 1.1.1.94
   glycerone phosphate + NADH-P-OR-NOP + H+ → sn-glycerol 3-phosphate + NAD(P)+  (system)
   Genes: g0414
2. phosphatidate cytidylyltransferase;CTP:phosphatidate cytidyltransferase;CDP-diacylglycerol synthase (CDPDIGLYSYN-RXN), EC 2.7.7.41
   CTP + 1-acyl-2-hexadecenoyl-sn-glycero-3-phosphate + H+ → CDP-DAG + diphosphate  (system)
   Genes: g2464

curcumin degradation
1. NADPH-dependent curcumin reductase (RXN0-6676)
   curcumin + NADPH + H+ → dihydrocurcumin + NADP+  (system)
   Genes: g2800
   Evidence: PMID 21467222
2. NADPH-dependent dihydrocurcumin reductase (RXN0-6677)
   dihydrocurcumin + NADPH + H+ → tetrahydrocurcumin + NADP+  (system)
   Genes: g2800
   Evidence: PMID 21467222

nitrate reduction V (assimilatory)
1. glutamate dehydrogenase 1 (NADP-dependent);glutamate dehydrogenase 2 (NADP-dependent);glutamate dehydrogenase (NADP-dependent);L-glutamate:NADP+ oxidoreductase (deaminating) (GLUTDEHYD-RXN), EC 1.4.1.4
   L-glutamate + NADP+ + H2O ⇌ 2-oxoglutarate + ammonium + NADPH + H+  (system)
   Genes: g0536 or g2685 or g2686 or g2687

nitrate reduction VI (assimilatory)
1. glutamate dehydrogenase 1 (NADP-dependent);glutamate dehydrogenase 2 (NADP-dependent);glutamate dehydrogenase (NADP-dependent);L-glutamate:NADP+ oxidoreductase (deaminating) (GLUTDEHYD-RXN), EC 1.4.1.4
   L-glutamate + NADP+ + H2O ⇌ 2-oxoglutarate + ammonium + NADPH + H+  (system)
   Genes: g0536 or g2685 or g2686 or g2687

L-glutamate biosynthesis III
1. glutamate dehydrogenase 1 (NADP-dependent);glutamate dehydrogenase 2 (NADP-dependent);glutamate dehydrogenase (NADP-dependent);L-glutamate:NADP+ oxidoreductase (deaminating) (GLUTDEHYD-RXN), EC 1.4.1.4
   L-glutamate + NADP+ + H2O ⇌ 2-oxoglutarate + ammonium + NADPH + H+  (system)
   Genes: g0536 or g2685 or g2686 or g2687

L-glutamate degradation IX (via 4-aminobutanoate)
1. glutamate decarboxylase B;glutamate decarboxylase A (GLUTDECARBOX-RXN), EC 4.1.1.15
   L-glutamate + H+ → 4-aminobutanoate + CO2  (system)
   Genes: g1819

ergothioneine biosynthesis I (bacteria)
1. gamma-glutamylcysteine synthetase;glutamatemdashcysteine ligase;glutamate-cysteine ligase;glutamate--cysteine ligase (GLUTCYSLIG-RXN), EC 6.3.2.2
   ATP + L-cysteine + L-glutamate → ADP + gamma-L-glutamyl-L-cysteine + H+ + phosphate  (system)
   Genes: g0615

homoglutathione biosynthesis
1. gamma-glutamylcysteine synthetase;glutamatemdashcysteine ligase;glutamate-cysteine ligase;glutamate--cysteine ligase (GLUTCYSLIG-RXN), EC 6.3.2.2
   ATP + L-cysteine + L-glutamate → ADP + gamma-L-glutamyl-L-cysteine + H+ + phosphate  (system)
   Genes: g0615

glutathione biosynthesis
1. gamma-glutamylcysteine synthetase;glutamatemdashcysteine ligase;glutamate-cysteine ligase;glutamate--cysteine ligase (GLUTCYSLIG-RXN), EC 6.3.2.2
   ATP + L-cysteine + L-glutamate → ADP + gamma-L-glutamyl-L-cysteine + H+ + phosphate  (system)
   Genes: g0615
2. glutathione synthetase (GLUTATHIONE-SYN-RXN), EC 6.3.2.3
   ATP + glycine + gamma-L-glutamyl-L-cysteine → ADP + glutathione + H+ + phosphate  (system)
   Genes: g1965

cyclooctatin biosynthesis
1. cyclooctatin synthase (RXN-15430), EC 1.14.99.62
   cyclooctat-9-en-5,7-diol + A(H2) + oxygen → an oxidized electron carrier + cyclooctatin + H2O  (system)
   Genes: g2410
   Evidence: PMID 19635410

glutathione-peroxide redox reactions
1. glutathione reductase (GLUTATHIONE-REDUCT-NADPH-RXN), EC 1.8.1.7
   NADPH + glutathione disulfide + H+ → 2 glutathione + NADP+  (system)
   Genes: g3876

elloramycin biosynthesis
1. 8-demethyltetracenomycin C rhamnosyltransferase (RXN-15406), EC 2.4.1.331
   8-demethyltetracenomycin C + dTDP-beta-L-rhamnose → 8-demethyl-8-alpha-L-rhamnosyl-tetracenomycin C + H+ + dTDP  (system)
   Genes: g2408
   Evidence: PMID 11376004

L-glutamine degradation I
1. glutaminase;glutaminase B (GLUTAMIN-RXN), EC 3.5.1.38, 3.5.1.2
   L-glutamine + H2O → ammonium + L-glutamate  (system)
   Genes: g3520

L-glutamate biosynthesis II
1. glutamate dehydrogenase (GLUTAMATE-DEHYDROGENASE-NADP+-RXN), EC 1.4.1.3
   L-glutamate + NAD(P)+ + H2O ⇌ 2-oxoglutarate + ammonium + NADH-P-OR-NOP + H+  (system)
   Genes: g2828

L-glutamate degradation X
1. glutamate dehydrogenase (GLUTAMATE-DEHYDROGENASE-NADP+-RXN), EC 1.4.1.3
   L-glutamate + NAD(P)+ + H2O ⇌ 2-oxoglutarate + ammonium + NADH-P-OR-NOP + H+  (system)
   Genes: g2828

3,3'-thiodipropanoate degradation
1. acyl-CoA:3-sulfinopropionate CoA-transferase (RXN-15375)
   ACYL-COA + 3-sulfinopropionate → 3-sulfinopropanoyl-CoA + Carboxylates  (system)
   Genes: g2670
   Evidence: PMID 23354747

chitin derivatives degradation
1. glucosamine kinase (GLUCOSAMINE-KINASE-RXN), EC 2.7.1.8
   ATP + GLUM → ADP + D-Glucosamine phosphate + H+  (system)
   Genes: g3433
2. chitobiose transport;transport of N,N'-diacetyl-chitobiose (TRANS-RXN0-445)
   →
   Genes: g3046

phytate degradation I
1. inositol-1-phosphate monophosphatase;myo-inositol 1-phosphate monophosphatase;inositol-1(or 4)-monophosphatase;myo-inositol-1-phosphate monophosphatase;inositol-phosphate phosphatase (RXN0-5408), EC 3.1.3.25
   1D-myo-inositol 1-monophosphate + H2O → myo-inositol + phosphate  (system)
   Genes: g0021 or g2617 or g2814
2. myo-inositol-monophosphate phosphohydrolase;inositol monophosphatase (RXN-7253), EC 3.1.3.25
   1D-myo-inositol 2-monophosphate + H2O → myo-inositol + phosphate  (system)
   Genes: g2617 or g2814

D-gluconate degradation
1. D-gluconate kinase;gluconokinase (GLUCONOKIN-RXN), EC 2.7.1.12
   ATP + D-gluconate → ADP + D-gluconate 6-phosphate + H+  (system)
   Genes: g2982

L-idonate degradation
1. D-gluconate kinase;gluconokinase (GLUCONOKIN-RXN), EC 2.7.1.12
   ATP + D-gluconate → ADP + D-gluconate 6-phosphate + H+  (system)
   Genes: g2982